Limonene and pinene degradation in Leptospira biflexa serovar Patoc (strain Patoc 1 / Ames)
Subsystem of Path2Models BMID000000141682, a genome-scale metabolic model of Leptospira biflexa serovar Patoc (strain Patoc 1 / Ames). It holds 3 reactions and 2 genes.
The model assigns no subsystems; reactions are grouped by the KEGG pathway of their KEGG reaction, so a group may be only a fragment of its pathway. Arrows are two-way because the pipeline did not curate directions.

- H2O + perillyl aldehyde + NAD(+) ⇌ 2 H(+) + NADH(2-) + perillate in the intracellular. Aldehyde:NAD+ oxidoreductase (EC 1.2.1.3), encoded by LBF_2843.
- 3-Hydroxy-2,6-dimethyl-5-methylene-heptanoyl-CoA ⇌ trans-2-Methyl-5-isopropylhexa-2,5-dienoyl-CoA + H2O in the intracellular. trans-2-Methyl-5-isopropylhexa-2,5-dienoyl-CoA hydro-lyase (EC 4.2.1.17), encoded by LBF_1328.
- 3-Hydroxy-2,6-dimethyl-5-methylene-heptanoyl-CoA ⇌ cis-2-Methyl-5-isopropylhexa-2,5-dienoyl-CoA + H2O in the intracellular. cis-2-Methyl-5-isopropylhexa-2,5-dienoyl-CoA hydro-lyase (EC 4.2.1.17), encoded by LBF_1328.

Genes: LBF_2843, LBF_1328